Arnold2014_WT_cold_Loopless (HAHerrmann/FluxSamplingCol0Fum2): histidine synthesis
Organism: Arabidopsis thaliana
10 reactions and 11 genes.

reaction | equation | compartment | EC | gene rule | PMID
ATP PR-transferase | ATP + 5-Phosphoribosyl 1-pyrophosphate => H+, proton + 5-Phosphoribosyl-ATP + Diphosphate, Pyrophosphate | chloroplast | 2.4.2.17 | ATP-PRT1 [AT1G58080] or ATP-PRT2 [AT1G09795] | - Closed in the default model.
Pr-ATP diphosphatase | H2O, water + 5-Phosphoribosyl-ATP => 5-Phosphoribosyl-AMP + Diphosphate, Pyrophosphate + 2 H+, proton | chloroplast | 3.6.1.31 | AT-IE [AT1G31860] | - Closed in the default model.
Pr-AMP cyclohydrolase | H2O, water + 5-Phosphoribosyl-AMP => 1-(5-Phosphoribosyl)-5-[(5-phosphoribosylamino)methylideneamino]imidazole-4-carboxamide | chloroplast | 3.5.4.19 | AT-IE [AT1G31860] | - Closed in the default model.
P-AICAR-P isomerase | 1-(5-Phosphoribosyl)-5-[(5-phosphoribosylamino)methylideneamino]imidazole-4-carboxamide => 5-[(5-phospho-1-deoxyribulos-1-ylamino)methylideneamino]-1-(5-phosphoribosyl)imidazole-4-carboxamide | chloroplast | 5.3.1.16 | APG10 [AT2G36230] | - Closed in the default model.
ImGP synthase | 5-[(5-phospho-1-deoxyribulos-1-ylamino)methylideneamino]-1-(5-phosphoribosyl)imidazole-4-carboxamide + Glutamine => Erythro-1-imidazol-4-glycerol 3-phosphate + Glutamate + 5-Amino-1-(5-Phospho-D-ribosyl)imidazole-4-carboxamide | chloroplast | 2.4.2.-, 4.1.3.- | AT-HF [AT4G26900] | -
ImGP dehydratase | Erythro-1-imidazol-4-glycerol 3-phosphate => Imidazole acetol-phosphate + H2O, water | chloroplast | 4.2.1.19 | IGPD [AT3G22425] or HISN5B [AT4G14910] | -
Hisol-P phosphatase | H2O, water + Histidinol phosphate => Orthophosphate + Histidinol | chloroplast | 3.1.3.15 | IMPL2 [AT4G39120] | - Closed in the default model.
Hisol-P dehydrogenase | Histidinol + NAD+ => 2 H+, proton + Histidinal + NADH | chloroplast | 1.1.1.23 | HDH [AT5G63890] | - Closed in the default model.
Hisal-P dehydrogenase | Histidinal + H2O, water + NAD+ => H+, proton + NADH + Histidine | chloroplast | 1.1.1.23 | HDH [AT5G63890] | - Closed in the default model.
Hisol-P transaminase | Glutamate + Imidazole acetol-phosphate => alpha-Ketoglutarate, 2-Oxoglutarate + Histidinol phosphate | chloroplast | 2.6.1.9 | HPA1 [AT5G10330] or HISN6B [AT1G71920] | -